A KEGG organism pathway
Organism: Pseudonocardia sp. EC080610-09 (Prokaryotes > Bacteria > Actinomycetota > Pseudonocardia)
Derived from the reference map by orthology, which does not show that the pathway is active here.

Reactions:
  epsilon-Caprolactone => 6-Hydroxyhexanoic acid. epsilon-Caprolactone + H2O <=> 6-Hydroxyhexanoic acid (R03751, EC 3.1.1.17, 3.1.1.83). Catalysed by gluconolactonase: AD006_10520, AD006_19385, AD006_29145; epsilon-lactone hydrolase: AD006_09350, AD006_32125, AD006_28260, AD006_00085.
  Adipyl-CoA => 5-Carboxy-2-pentenoyl-CoA. Adipyl-CoA + FAD <=> 5-Carboxy-2-pentenoyl-CoA + FADH2 (R06943, EC 1.3.99.-). Catalysed by acyl-CoA dehydrogenase: AD006_15000.
  5-Carboxy-2-pentenoyl-CoA => (3S)-3-Hydroxyadipyl-CoA. 5-Carboxy-2-pentenoyl-CoA + H2O <=> (3S)-3-Hydroxyadipyl-CoA (R06942, EC 4.2.1.17). Catalysed by enoyl-CoA hydratase: AD006_08995, AD006_11245, AD006_20125; 3-hydroxyacyl-CoA dehydrogenase / enoyl-CoA hydratase / 3-hydroxybutyryl-CoA epimerase: AD006_02565, AD006_31835.
  (3S)-3-Hydroxyadipyl-CoA => 3-Oxoadipyl-CoA. (3S)-3-Hydroxyadipyl-CoA + NAD+ <=> 3-Oxoadipyl-CoA + NADH + H+ (R06941, EC 1.1.1.35). Catalysed by 3-hydroxyacyl-CoA dehydrogenase / enoyl-CoA hydratase / 3-hydroxybutyryl-CoA epimerase: AD006_02565, AD006_31835.
  Cyclohexane => Cyclohexanol. Cyclohexane + Oxygen + NADH + H+ <=> Cyclohexanol + NAD+ + H2O (R06945, EC 1.14.15.3). Catalysed by alkane 1-monooxygenase: AD006_24385.

The pathway described above: Caprolactam degradation - Pseudonocardia sp. EC080610-09
KEGG pathway pseq00930
Class: Metabolism > Xenobiotics biodegradation and metabolism
